One subsystem of R_gnavus (DriesClose/Validation-PaRMMoSaHN), a genome-scale metabolic model of an organism or community that the file does not name: 4 reactions and 3 genes.

reaction | equation | compartment | EC | gene rule | PMID
L-Tryptophan:2-oxoglutarate aminotransferase | 2-Oxoglutarate + L-Tryptophan ⇌ L-Glutamate + Indolepyruvate | cytosol | 2.6.1.1, 2.6.1.57, 2.6.1.27 | BPNJPA_14310 | -
L-Phenylalanine:2-oxoglutarate aminotransferase | 2-Oxoglutarate + L-Phenylalanine ⇌ L-Glutamate + Phenylpyruvate | cytosol | 2.6.1.1, 2.6.1.57, 2.6.1.27 | BPNJPA_09290 or BPNJPA_14310 | -
5-Hydroxy-L-tryptophan:2-oxoglutarate aminotransferase | 2-Oxoglutarate + 5-Hydroxy-L-tryptophan ⇌ L-Glutamate + 5-Hydroxyindolepyruvate | cytosol | 2.6.1.1, 2.6.1.57, 2.6.1.27 | BPNJPA_14310 | -
Phenylacetaldehyde:NAD+ oxidoreductase | H2O + NAD + alpha-Tolualdehyde ⇌ H+ + NADH + PACT | cytosol | 1.2.1.39 | BPNJPA_14555 | -

Genes: BPNJPA_14310, BPNJPA_09290, BPNJPA_14555

Subsystem: L-phenylalanine degradation II (anaerobic)